A KEGG organism pathway
Organism: Rhodovulum sp. HP10 (Prokaryotes > Bacteria > Alphaproteobacteria > Rhodovulum)
The steps and any description are KEGG's general ones. This genome's genes are matched to them by orthology.

Reaction sequence 1
(1) CO2 + D-Ribulose 1,5-bisphosphate => 3-Phospho-D-glycerate. D-Ribulose 1,5-bisphosphate + CO2 + H2O <=> 2 3-Phospho-D-glycerate (R00024, EC 4.1.1.39). Catalysed by ribulose-bisphosphate carboxylase large chain: ACK8CO_03200, ACK8CO_05960; ribulose-bisphosphate carboxylase small chain: ACK8CO_05965.
(2) 3-Phospho-D-glycerate => 3-Phospho-D-glyceroyl phosphate. ATP + 3-Phospho-D-glycerate <=> ADP + 3-Phospho-D-glyceroyl phosphate (R01512, EC 2.7.2.3). Catalysed by phosphoglycerate kinase: ACK8CO_03190, ACK8CO_17090.
(3) 3-Phospho-D-glyceroyl phosphate => D-Glyceraldehyde 3-phosphate. D-Glyceraldehyde 3-phosphate + Orthophosphate + NAD+ <=> 3-Phospho-D-glyceroyl phosphate + NADH + H+ (R01061, EC 1.2.1.12). Catalysed by glyceraldehyde 3-phosphate dehydrogenase (phosphorylating): gap (ACK8CO_03185).
(4) D-Glyceraldehyde 3-phosphate <=> Glycerone phosphate (R01015, EC 5.3.1.1). Catalysed by triosephosphate isomerase (TIM): tpiA (ACK8CO_18770).
(5) D-Glyceraldehyde 3-phosphate + Glycerone phosphate => D-Fructose 1,6-bisphosphate. D-Fructose 1,6-bisphosphate <=> Glycerone phosphate + D-Glyceraldehyde 3-phosphate (R01068, EC 4.1.2.13). Catalysed by fructose-bisphosphate aldolase, class II: fba (ACK8CO_03195).
(6) D-Fructose 1,6-bisphosphate => D-Fructose 6-phosphate. D-Fructose 1,6-bisphosphate + H2O <=> D-Fructose 6-phosphate + Orthophosphate (R00762, EC 3.1.3.11). Catalysed by fructose-1,6-bisphosphatase I: ACK8CO_03170; fructose-1,6-bisphosphatase II / sedoheptulose-1,7-bisphosphatase: glpX (ACK8CO_06040).
(7) D-Fructose 6-phosphate + D-Glyceraldehyde 3-phosphate <=> D-Erythrose 4-phosphate + D-Xylulose 5-phosphate (R01067, EC 2.2.1.1). Catalysed by transketolase: tkt (ACK8CO_03180).
(8) D-Erythrose 4-phosphate + Glycerone phosphate => Sedoheptulose 1,7-bisphosphate. Sedoheptulose 1,7-bisphosphate <=> Glycerone phosphate + D-Erythrose 4-phosphate (R01829, EC 4.1.2.13). Catalysed by fructose-bisphosphate aldolase, class II: fba.
(9) From the product of step 7: D-Erythrose 4-phosphate + D-Fructose 6-phosphate => Sedoheptulose 7-phosphate + D-Glyceraldehyde 3-phosphate. Sedoheptulose 7-phosphate + D-Glyceraldehyde 3-phosphate <=> D-Erythrose 4-phosphate + D-Fructose 6-phosphate (R08575, EC 2.2.1.2). Catalysed by transaldolase: fsa (ACK8CO_15500).
(10) From the product of step 8: Sedoheptulose 1,7-bisphosphate => Sedoheptulose 7-phosphate. Sedoheptulose 1,7-bisphosphate + H2O <=> Sedoheptulose 7-phosphate + Orthophosphate (R01845, EC 3.1.3.11, 3.1.3.37). Catalysed by fructose-1,6-bisphosphatase II / sedoheptulose-1,7-bisphosphatase: glpX.
(11) Sedoheptulose 7-phosphate + D-Glyceraldehyde 3-phosphate <=> D-Ribose 5-phosphate + D-Xylulose 5-phosphate (R01641, EC 2.2.1.1). Catalysed by transketolase: tkt.
(12) D-Ribose 5-phosphate <=> D-Ribulose 5-phosphate (R01056, EC 5.3.1.6). Catalysed by ribose 5-phosphate isomerase A: rpiA (ACK8CO_14450).
(13) From the product of step 11: D-Xylulose 5-phosphate => D-Ribulose 5-phosphate. D-Ribulose 5-phosphate <=> D-Xylulose 5-phosphate (R01529, EC 5.1.3.1). Catalysed by ribulose-phosphate 3-epimerase: rpe (ACK8CO_03205).
(14) D-Ribulose 5-phosphate => D-Ribulose 1,5-bisphosphate. ATP + D-Ribulose 5-phosphate <=> ADP + D-Ribulose 1,5-bisphosphate (R01523, EC 2.7.1.19). Catalysed by phosphoribulokinase: ACK8CO_03175.

Reaction sequence 2
(1) (S)-Malate <=> Pyruvate + CO2. (S)-Malate + NADP+ <=> Pyruvate + CO2 + NADPH + H+ (R00216, EC 1.1.1.40). Catalysed by malate dehydrogenase (oxaloacetate-decarboxylating)(NADP+): ACK8CO_09325.
(2) Pyruvate => Phosphoenolpyruvate. ATP + Pyruvate + Orthophosphate <=> AMP + Phosphoenolpyruvate + Diphosphate (R00206, EC 2.7.9.1). Catalysed by pyruvate, orthophosphate dikinase: ACK8CO_05620.

Further reactions
- Oxaloacetate => (S)-Malate. (S)-Malate + NAD+ <=> Oxaloacetate + NADH + H+ (R00342, EC 1.1.1.37). Catalysed by malate dehydrogenase: mdh (ACK8CO_05150).
- Oxaloacetate => Phosphoenolpyruvate. ATP + Oxaloacetate <=> ADP + Phosphoenolpyruvate + CO2 (R00341, EC 4.1.1.49). Catalysed by phosphoenolpyruvate carboxykinase (ATP): ACK8CO_12160.

The pathway described above: Carbon fixation in photosynthetic organisms - Rhodovulum sp. HP10
KEGG pathway rhov00710
Class: Metabolism > Energy metabolism

Modules complete in this genome
- Reductive pentose phosphate cycle (Calvin cycle) (M00165)
- CAM (Crassulacean acid metabolism), light (M00169)
